Fatty acid elongation in an organism or community that the file does not name
Subsystem of bin28.mdl (vicru93/Community-scale-metabolic-modelling-in-AD), a genome-scale metabolic model of an organism or community that the file does not name. It holds 18 reactions and 5 genes.
The model file names no subsystems; reactions are grouped by the subsystem or pathway that their identifiers have in BiGG, VMH, KEGG or MetaCyc, so a group may be only a fragment of its pathway.

1. (S)-3-Hydroxyhexadecanoyl-CoA:NAD+ oxidoreductase (rxn03239_c0), EC 1.1.1.35, 1.1.1.211
   NAD + (S)-3-Hydroxyhexadecanoyl-CoA ⇌ NADH + H+ + 3-Oxopalmitoyl-CoA  (cytosol)
   Genes: bin28.fa_assembly.RAST.CDS.1632_mRNA and bin28.fa_assembly.RAST.CDS.1632
   Rhea 31162; KEGG R04737; MetaNetX MNXR100548

2. myristoyl-CoA:acetylCoA C-myristoyltransferase (rxn02804_c0), EC 2.3.1.16, 2.3.1.155
   CoA + 3-Oxopalmitoyl-CoA → Acetyl-CoA + Myristoyl-CoA  (cytosol)
   Genes: bin28.fa_assembly.RAST.CDS.651
   Rhea 18163, 18164; KEGG R03991; MetaNetX MNXR95203

3. butanoyl-CoA:acetyl-CoA C-butanoyltransferase (rxn00874_c0), EC 2.3.1.16, 2.3.1.9
   Acetyl-CoA + Butyryl-CoA ⇌ CoA + 3-Oxohexanoyl-CoA  (cytosol)
   Genes: bin28.fa_assembly.RAST.CDS.651 or bin28.fa_assembly.RAST.CDS.651
   Rhea 31114; KEGG R01177; MetaNetX MNXR95196

4. (S)-Hydroxyhexanoyl-CoA:NAD+ oxidoreductase (rxn03249_c0), EC 1.1.1.35, 1.1.1.211
   NAD + (S)-Hydroxyhexanoyl-CoA ⇌ NADH + H+ + 3-Oxohexanoyl-CoA  (cytosol)
   Genes: bin28.fa_assembly.RAST.CDS.1632_mRNA and bin28.fa_assembly.RAST.CDS.1632
   Rhea 31146; KEGG R04748; MetaNetX MNXR100543

5. (S)-Hydroxydecanoyl-CoA hydro-lyase (rxn03245_c0), EC 4.2.1.74, 4.2.1.17
   (S)-Hydroxydecanoyl-CoA ⇌ H2O + (2E)-Decenoyl-CoA  (cytosol)
   Genes: bin28.fa_assembly.RAST.CDS.3385_mRNA and bin28.fa_assembly.RAST.CDS.3385
   Rhea 31194; KEGG R04744; MetaNetX MNXR97889

6. (S)-3-Hydroxydodecanoyl-CoA hydro-lyase (rxn02911_c0), EC 4.2.1.74, 4.2.1.17
   (S)-3-Hydroxydodecanoyl-CoA ⇌ H2O + (2E)-Dodecenoyl-CoA  (cytosol)
   Genes: bin28.fa_assembly.RAST.CDS.3385_mRNA and bin28.fa_assembly.RAST.CDS.3385
   Rhea 31078; KEGG R04170; MetaNetX MNXR97890

7. (S)-3-Hydroxytetradecanoyl-CoA:NAD+ oxidoreductase (rxn06777_c0), EC 1.1.1.35, 1.1.1.211
   NAD + (S)-3-Hydroxytetradecanoyl-CoA ⇌ NADH + H+ + 3-Oxotetradecanoyl-CoA  (cytosol)
   Genes: bin28.fa_assembly.RAST.CDS.1632_mRNA and bin28.fa_assembly.RAST.CDS.1632
   Rhea 31170; KEGG R04739; MetaNetX MNXR100547

8. Lauroyl-CoA:acetyl-CoA C-acyltransferase (rxn06510_c0), EC 2.3.1.16
   CoA + 3-Oxotetradecanoyl-CoA → Acetyl-CoA + Lauroyl-CoA  (cytosol)
   Genes: bin28.fa_assembly.RAST.CDS.651
   Rhea 31094; KEGG R03858; MetaNetX MNXR95201

9. (S)-3-Hydroxyhexadecanoyl-CoA hydro-lyase (rxn03240_c0), EC 4.2.1.74, 4.2.1.17
   (S)-3-Hydroxyhexadecanoyl-CoA ⇌ H2O + (2E)-Hexadecenoyl-CoA  (cytosol)
   Genes: bin28.fa_assembly.RAST.CDS.3385_mRNA and bin28.fa_assembly.RAST.CDS.3385
   Rhea 31166; KEGG R04738; MetaNetX MNXR97892

10. (S)-Hydroxydecanoyl-CoA:NAD+ oxidoreductase (rxn03244_c0), EC 1.1.1.35, 1.1.1.211
   NAD + (S)-Hydroxydecanoyl-CoA ⇌ NADH + H+ + 3-Oxodecanoyl-CoA  (cytosol)
   Genes: bin28.fa_assembly.RAST.CDS.1632_mRNA and bin28.fa_assembly.RAST.CDS.1632
   Rhea 31190; KEGG R04743; MetaNetX MNXR100545

11. Octanoyl-CoA:acetyl-CoA C-acyltransferase (rxn02680_c0), EC 2.3.1.16
   CoA + 3-Oxodecanoyl-CoA → Acetyl-CoA + Octanoyl-CoA  (cytosol)
   Genes: bin28.fa_assembly.RAST.CDS.651
   Rhea 31090; KEGG R03778; MetaNetX MNXR95198

12. (S)-Hydroxyoctanoyl-CoA hydro-lyase (rxn03247_c0), EC 4.2.1.74, 4.2.1.17
   (S)-Hydroxyoctanoyl-CoA ⇌ H2O + (2E)-Octenoyl-CoA  (cytosol)
   Genes: bin28.fa_assembly.RAST.CDS.3385_mRNA and bin28.fa_assembly.RAST.CDS.3385
   Rhea 31202; KEGG R04746; MetaNetX MNXR97888

13. (S)-3-Hydroxydodecanoyl-CoA:NAD+ oxidoreductase (rxn03242_c0), EC 1.1.1.35, 1.1.1.211
   NAD + (S)-3-Hydroxydodecanoyl-CoA ⇌ NADH + H+ + 3-Oxododecanoyl-CoA  (cytosol)
   Genes: bin28.fa_assembly.RAST.CDS.1632_mRNA and bin28.fa_assembly.RAST.CDS.1632
   Rhea 31182; KEGG R04741; MetaNetX MNXR100546

14. Decanoyl-CoA:acetyl-CoA C-acyltransferase (rxn03243_c0), EC 2.3.1.16
   CoA + 3-Oxododecanoyl-CoA → Acetyl-CoA + Decanoyl-CoA  (cytosol)
   Genes: bin28.fa_assembly.RAST.CDS.651
   Rhea 31186; KEGG R04742; MetaNetX MNXR95200

15. (S)-3-Hydroxytetradecanoyl-CoA hydro-lyase (rxn03241_c0), EC 4.2.1.74, 4.2.1.17
   (S)-3-Hydroxytetradecanoyl-CoA ⇌ H2O + (2E)-Tetradecenoyl-CoA  (cytosol)
   Genes: bin28.fa_assembly.RAST.CDS.3385_mRNA and bin28.fa_assembly.RAST.CDS.3385
   Rhea 31174; KEGG R04740; MetaNetX MNXR97891

16. (S)-Hydroxyhexanoyl-CoA hydro-lyase (rxn03250_c0), EC 4.2.1.74, 4.2.1.-, 4.2.1.17
   (S)-Hydroxyhexanoyl-CoA ⇌ H2O + (2E)-Hexenoyl-CoA  (cytosol)
   Genes: bin28.fa_assembly.RAST.CDS.3385_mRNA and bin28.fa_assembly.RAST.CDS.3385
   Rhea 30550; KEGG R04749; MetaNetX MNXR97886

17. (S)-Hydroxyoctanoyl-CoA:NAD+ oxidoreductase (rxn03246_c0), EC 1.1.1.35, 1.1.1.211
   NAD + (S)-Hydroxyoctanoyl-CoA ⇌ NADH + H+ + 3-Oxooctanoyl-CoA  (cytosol)
   Genes: bin28.fa_assembly.RAST.CDS.1632_mRNA and bin28.fa_assembly.RAST.CDS.1632
   Rhea 31198; KEGG R04745; MetaNetX MNXR100544

18. Hexanoyl-CoA:acetyl-CoA C-acyltransferase (rxn03248_c0), EC 2.3.1.16
   CoA + 3-Oxooctanoyl-CoA → Acetyl-CoA + Hexanoyl-CoA  (cytosol)
   Genes: bin28.fa_assembly.RAST.CDS.651
   Rhea 31206; KEGG R04747; MetaNetX MNXR109092